One subsystem of Lactococcus lactis subsp. lactis Il1403 (ModelSEED/ProjectNotebooks), a genome-scale metabolic model of Lactococcus lactis subsp. lactis Il1403: 7 reactions and 6 genes.
The model file names no subsystems; reactions are grouped by the subsystem or pathway that their identifiers have in BiGG, VMH, KEGG or MetaCyc, so a group may be only a fragment of its pathway.

1. ATP:D-galactose 1-phosphotransferase, EC 2.7.1.6
   Galactose + ATP → ADP + D-Galactose 1-phosphate  (cytosol)
   Genes: peg_2037

2. UTP:alpha-D-hexose-1-phosphate uridylyltransferase, EC 2.7.7.10
   UTP + D-Galactose 1-phosphate → PPi + UDP-galactose  (cytosol)
   Genes: peg_2036

3. UDPglucose 4-epimerase, EC 5.1.3.2
   UDP-glucose ⇌ UDP-galactose  (cytosol)
   Genes: peg_2032 or peg_219

4. alpha-D-Glucoside glucohydrolase, EC 3.2.1.10, 3.2.1.20, 3.2.1.48
   H2O + Sucrose → D-Fructose + D-Glucose  (cytosol)
   Genes: peg_1720

5. D-Galactose 6-phosphate ketol-isomerase, EC 5.3.1.26
   6-Phospho-D-galactose ⇌ D-Tagatose 6-phosphate  (cytosol)

6. ATP:D-tagatose-6-phosphate 1-phosphotransferase, EC 2.7.1.11, 2.7.1.144, 2.7.1.56
   D-Tagatose 6-phosphate + ATP ⇌ D-Tagatose 1,6-biphosphate + ADP  (cytosol)
   Genes: peg_981

7. D-Tagatose 1,6-bisphosphate triosephosphate lyase, EC 4.1.2.40
   D-Tagatose 1,6-biphosphate ⇌ Glyceraldehyde3-phosphate + Glycerone-phosphate  (cytosol)

Subsystem: Galactose metabolism